D-galactose degradation I (Leloir pathway) in an organism or community that the file does not name
Subsystem of filtered-Reactions.tbl (DriesClose/Validation-PaRMMoSaHN), a genome-scale metabolic model of an organism or community that the file does not name. It holds 11 reactions and 5 genes.

1. UDPglucose 4-epimerase (rxn00214_c0), EC 5.1.3.2
   UDP-glucose <-> UDP-galactose  (cytosol)
   Genes: NOEMGP_01170

2. UDPglucose:alpha-D-galactose-1-phosphate uridylyltransferase (rxn00701_c0), EC 2.7.7.12
   UDP-glucose + D-Galactose 1-phosphate <-> UDP-galactose + Glucose-1-phosphate  (cytosol)
   Genes: NOEMGP_19205

3. alpha-D-Glucose 1-phosphate 1,6-phosphomutase (rxn00704_c0), EC 5.4.2.2, 2.7.5.1
   Glucose-1-phosphate <-> D-glucose-6-phosphate  (cytosol)
   Genes: NOEMGP_11010

4. alpha-D-glucose 1,6-phosphomutase (rxn12204_c0), EC 5.4.2.2, 2.7.5.1
   Glucose-1-phosphate <-> beta-D-Glucose 6-phosphate  (cytosol)
   Genes: NOEMGP_11010

5. UDP-N-acetyl-D-glucosamine 4-epimerase (rxn00295_c0), EC 5.1.3.2
   UDP-N-acetylglucosamine <-> UDP-N-acetyl-D-galactosamine  (cytosol)
   Genes: NOEMGP_01170

6. D-Ribose 1,5-phosphomutase (rxn00778_c0), EC 5.4.2.7, 2.7.5.6
   Ribose 1-phosphate <-> ribose-5-phosphate  (cytosol)
   Genes: NOEMGP_05600 or NOEMGP_11010

7. D-glucose 1-epimerase (rxn01171_c0), EC 5.1.3.3
   D-Glucose <-> beta-D-Glucose  (cytosol)
   Genes: NOEMGP_01450

8. dTDPglucose 4-epimerase (rxn02138_c0), EC 5.1.3.2
   dTDPglucose <-> dTDP-galactose  (cytosol)
   Genes: NOEMGP_01170

9. alpha-D-Hexose 1-phosphate 1,6-phosphomutase (rxn02379_c0), EC 5.4.2.2, 2.7.5.1
   alpha-D-Hexose 1-phosphate <-> alpha-D-Hexose 6-phosphate  (cytosol)
   Genes: NOEMGP_11010

10. aldose-1-epimerase (rxn08582_c0), EC 5.1.3.3
   beta D-Galactose <-> Galactose  (cytosol)
   Genes: NOEMGP_01450

11. D-Ribose 1,5-phosphomutase (rxn15115_c0), EC 5.4.2.7, 2.7.5.6
   Ribose 1-phosphate <-> alpha-D-Ribose 5-phosphate  (cytosol)
   Genes: NOEMGP_05600 or NOEMGP_11010

Genes: NOEMGP_01170, NOEMGP_19205, NOEMGP_11010, NOEMGP_05600, NOEMGP_01450